One subsystem of AGORA2 Streptococcus anginosus SK52, a genome-scale metabolic model of Streptococcus anginosus SK52, version 2.01: 10 reactions and 12 genes.

reaction | equation | compartment | EC | gene rule | PMID
aspartate kinase, irreversible | L-aspartate + ATP -> 4-Phospho-L-aspartate + ADP | cytosol | - | 1000570.3.1784.peg | -
aspartate-semialdehyde dehydrogenase | L-Aspartate 4-semialdehyde + NADP+ + phosphate <-> 4-Phospho-L-aspartate + H+ + NADPH | cytosol | 1.2.1.11 | 1000570.3.1472_2.peg | -
choline dehydrogenase | Choline + NAD+ -> betaine aldehyde + H+ + NADH | cytosol | 1.1.1.-, 1.1.1.1 | B6C93_RS05725 or B6C93_RS08810 or B6C93_RS05720 | -
glycine cleavage complex | S-Aminomethyldihydrolipoylprotein + 5,6,7,8-Tetrahydrofolate -> Dihydrolipolprotein + 5,10-Methylenetetrahydrofolate + Ammonium | cytosol | 2.1.2.10 | purN [WP_003032059.1] or B6C93_RS08640 | -
Glycine Hydroxymethyltransferase, Reversible | L-serine + 5,6,7,8-Tetrahydrofolate <-> Glycine + H2O + 5,10-Methylenetetrahydrofolate | cytosol | 2.1.2.1 | 1000570.3.1837.peg | -
homoserine dehydrogenase (NADH) | L-homoserine + NAD+ <-> L-Aspartate 4-semialdehyde + H+ + NADH | cytosol | 1.1.1.3 | 1000570.3.1772.peg | -
homoserine dehydrogenase (NADPH) | L-homoserine + NADP+ <-> L-Aspartate 4-semialdehyde + H+ + NADPH | cytosol | 1.1.1.3 | 1000570.3.1772.peg | -
homoserine kinase | ATP + L-homoserine -> ADP + H+ + O-phosphonato-L-homoserine(2-) | cytosol | 2.7.1.39 | 1000570.3.1771_6.peg | -
Threonine Synthase | H2O + O-phosphonato-L-homoserine(2-) -> phosphate + L-threonine | cytosol | 4.2.3.1 | 1000570.3.1044.peg | -
Phosphoserine Phosphatase (L-Serine) | H2O + O-Phospho-L-serine -> phosphate + L-serine | cytosol | 3.1.3.3 | 1000570.3.1619_4.peg | -

Subsystem: Glycine, serine, alanine, and threonine metabolism